A KEGG organism pathway
Organism: Campylobacter jejuni subsp. jejuni 00-2544 (Prokaryotes > Bacteria > Campylobacterota > Campylobacter)
Derived from the reference map by orthology, which does not show that the pathway is active here.

[Reactions]
O-1-Alk-1-enyl-2-acyl-sn-glycero-3-phosphoethanolamine => 1-(1-Alkenyl)-sn-glycero-3-phosphoethanolamine. O-1-Alk-1-enyl-2-acyl-sn-glycero-3-phosphoethanolamine + H2O <=> 1-(1-Alkenyl)-sn-glycero-3-phosphoethanolamine + Carboxylate (R07379, EC 3.1.1.4). Catalysed by phospholipase A1/A2: N755_01384.
1-Radyl-2-acyl-sn-glycero-3-phosphocholine => 1-Organyl-2-lyso-sn-glycero-3-phosphocholine. 1-Radyl-2-acyl-sn-glycero-3-phosphocholine + H2O <=> 1-Organyl-2-lyso-sn-glycero-3-phosphocholine + Carboxylate (R07387, EC 3.1.1.4). Catalysed by phospholipase A1/A2: N755_01384.

This pathway is Ether lipid metabolism - Campylobacter jejuni subsp. jejuni 00-2544.
KEGG pathway cjen00565
Class: Metabolism > Lipid metabolism
